# Fatty acid metabolism - Azospirillum baldaniorum Sp245
KEGG pathway abs01212
Organism: Azospirillum baldaniorum Sp245 (Prokaryotes > Bacteria > Alphaproteobacteria > Azospirillum)
Derived from the reference map by orthology, which does not show that the pathway is active here.
Class: Pathway map

Fatty acid biosynthesis, elongation (module M00083, complete in this genome)
1) Acetyl-[acyl-carrier protein] + Malonyl-[acyl-carrier protein] => Acetoacetyl-[acp]. Acetyl-[acyl-carrier protein] + Malonyl-[acyl-carrier protein] <=> Acetoacetyl-[acp] + CO2 + Acyl-carrier protein (R04355, EC 2.3.1.179, 2.3.1.41). Catalysed by 3-oxoacyl-[acyl-carrier-protein] synthase I: AZOBR_50015; 3-oxoacyl-[acyl-carrier-protein] synthase II: fabF2 (AZOBR_110109), fabF1 (AZOBR_50012).
2) Acetoacetyl-[acp] => (3R)-3-Hydroxybutanoyl-[acyl-carrier protein]. (3R)-3-Hydroxybutanoyl-[acyl-carrier protein] + NADP+ <=> Acetoacetyl-[acp] + NADPH + H+ (R04533, EC 1.1.1.100). Catalysed by 3-oxoacyl-[acyl-carrier protein] reductase: fabG2 (AZOBR_110107), fabG1 (AZOBR_50013), AZOBR_70201, AZOBR_p1110022, AZOBR_p1160043, AZOBR_p130154, AZOBR_p210111, fabG (AZOBR_p270125), AZOBR_p280096, AZOBR_p330030, putative short-chain dehydrogenase (AZOBR_p410035).
3) (3R)-3-Hydroxybutanoyl-[acyl-carrier protein] => But-2-enoyl-[acyl-carrier protein]. (3R)-3-Hydroxybutanoyl-[acyl-carrier protein] <=> But-2-enoyl-[acyl-carrier protein] + H2O (R04428, EC 4.2.1.59). Catalysed by 3-hydroxyacyl-[acyl-carrier-protein] dehydratase: fabZ (AZOBR_100285).
4) But-2-enoyl-[acyl-carrier protein] => Butyryl-[acp]. Butyryl-[acp] + NAD+ <=> But-2-enoyl-[acyl-carrier protein] + NADH + H+ (R04429, EC 1.3.1.9). Catalysed by enoyl-[acyl-carrier protein] reductase I: fabI1 (AZOBR_110041), fabI2 (AZOBR_150088); enoyl-[acyl-carrier protein] reductase II: AZOBR_p1110050. Alternatively: Butyryl-[acp] + NADP+ <=> But-2-enoyl-[acyl-carrier protein] + NADPH + H+ (R04430, EC 1.3.1.10). Catalysed by enoyl-[acyl-carrier protein] reductase I: fabI1, fabI2.
5) Butyryl-[acp] + Malonyl-[acyl-carrier protein] => 3-Oxohexanoyl-[acp]. Butyryl-[acp] + Malonyl-[acyl-carrier protein] <=> 3-Oxohexanoyl-[acp] + CO2 + Acyl-carrier protein (R04952, EC 2.3.1.179, 2.3.1.41). Catalysed by 3-oxoacyl-[acyl-carrier-protein] synthase I: AZOBR_50015; 3-oxoacyl-[acyl-carrier-protein] synthase II: fabF2, fabF1.
6) 3-Oxohexanoyl-[acp] => (3R)-3-Hydroxyhexanoyl-[acyl-carrier protein]. (3R)-3-Hydroxyhexanoyl-[acyl-carrier protein] + NADP+ <=> 3-Oxohexanoyl-[acp] + NADPH + H+ (R04953, EC 1.1.1.100). Catalysed by 3-oxoacyl-[acyl-carrier protein] reductase: fabG2, fabG1, AZOBR_70201, AZOBR_p1110022, AZOBR_p1160043, AZOBR_p130154, AZOBR_p210111, fabG, AZOBR_p280096, AZOBR_p330030, putative short-chain dehydrogenase.
7) (3R)-3-Hydroxyhexanoyl-[acyl-carrier protein] => trans-Hex-2-enoyl-[acp]. (3R)-3-Hydroxyhexanoyl-[acyl-carrier protein] <=> trans-Hex-2-enoyl-[acp] + H2O (R04954, EC 4.2.1.59). Catalysed by 3-hydroxyacyl-[acyl-carrier-protein] dehydratase: fabZ.
8) trans-Hex-2-enoyl-[acp] => Hexanoyl-[acp]. Hexanoyl-[acp] + NAD+ <=> trans-Hex-2-enoyl-[acp] + NADH + H+ (R04955, EC 1.3.1.9). Catalysed by enoyl-[acyl-carrier protein] reductase I: fabI1, fabI2; enoyl-[acyl-carrier protein] reductase II: AZOBR_p1110050. Alternatively: Hexanoyl-[acp] + NADP+ <=> trans-Hex-2-enoyl-[acp] + NADPH + H+ (R04956, EC 1.3.1.10). Catalysed by enoyl-[acyl-carrier protein] reductase I: fabI1, fabI2.
9) Hexanoyl-[acp] + Malonyl-[acyl-carrier protein] => 3-Oxooctanoyl-[acp]. Hexanoyl-[acp] + Malonyl-[acyl-carrier protein] <=> 3-Oxooctanoyl-[acp] + CO2 + Acyl-carrier protein (R04957, EC 2.3.1.179, 2.3.1.41). Catalysed by 3-oxoacyl-[acyl-carrier-protein] synthase I: AZOBR_50015; 3-oxoacyl-[acyl-carrier-protein] synthase II: fabF2, fabF1.
10) 3-Oxooctanoyl-[acp] => (3R)-3-Hydroxyoctanoyl-[acyl-carrier protein]. (3R)-3-Hydroxyoctanoyl-[acyl-carrier protein] + NADP+ <=> 3-Oxooctanoyl-[acp] + NADPH + H+ (R04536, EC 1.1.1.100). Catalysed by 3-oxoacyl-[acyl-carrier protein] reductase: fabG2, fabG1, AZOBR_70201, AZOBR_p1110022, AZOBR_p1160043, AZOBR_p130154, AZOBR_p210111, fabG, AZOBR_p280096, AZOBR_p330030, putative short-chain dehydrogenase.
11) (3R)-3-Hydroxyoctanoyl-[acyl-carrier protein] => trans-Oct-2-enoyl-[acp]. (3R)-3-Hydroxyoctanoyl-[acyl-carrier protein] <=> trans-Oct-2-enoyl-[acp] + H2O (R04537, EC 4.2.1.59). Catalysed by 3-hydroxyacyl-[acyl-carrier-protein] dehydratase: fabZ.
12) trans-Oct-2-enoyl-[acp] => Octanoyl-[acp]. Octanoyl-[acp] + NAD+ <=> trans-Oct-2-enoyl-[acp] + NADH + H+ (R04958, EC 1.3.1.9). Catalysed by enoyl-[acyl-carrier protein] reductase I: fabI1, fabI2; enoyl-[acyl-carrier protein] reductase II: AZOBR_p1110050. Alternatively: Octanoyl-[acp] + NADP+ <=> trans-Oct-2-enoyl-[acp] + NADPH + H+ (R04959, EC 1.3.1.10). Catalysed by enoyl-[acyl-carrier protein] reductase I: fabI1, fabI2.
13) Octanoyl-[acp] + Malonyl-[acyl-carrier protein] => 3-Oxodecanoyl-[acp]. Octanoyl-[acp] + Malonyl-[acyl-carrier protein] <=> 3-Oxodecanoyl-[acp] + CO2 + Acyl-carrier protein (R04960, EC 2.3.1.179, 2.3.1.41). Catalysed by 3-oxoacyl-[acyl-carrier-protein] synthase I: AZOBR_50015; 3-oxoacyl-[acyl-carrier-protein] synthase II: fabF2, fabF1.
14) 3-Oxodecanoyl-[acp] => (3R)-3-Hydroxydecanoyl-[acyl-carrier protein]. (3R)-3-Hydroxydecanoyl-[acyl-carrier protein] + NADP+ <=> 3-Oxodecanoyl-[acp] + NADPH (R04534, EC 1.1.1.100). Catalysed by 3-oxoacyl-[acyl-carrier protein] reductase: fabG2, fabG1, AZOBR_70201, AZOBR_p1110022, AZOBR_p1160043, AZOBR_p130154, AZOBR_p210111, fabG, AZOBR_p280096, AZOBR_p330030, putative short-chain dehydrogenase.
15) (3R)-3-Hydroxydecanoyl-[acyl-carrier protein] => trans-Dec-2-enoyl-[acp]. (3R)-3-Hydroxydecanoyl-[acyl-carrier protein] <=> trans-Dec-2-enoyl-[acp] + H2O (R04535, EC 4.2.1.59). Catalysed by 3-hydroxyacyl-[acyl-carrier-protein] dehydratase: fabZ.
16) trans-Dec-2-enoyl-[acp] => Decanoyl-[acp]. Decanoyl-[acp] + NAD+ <=> trans-Dec-2-enoyl-[acp] + NADH + H+ (R04961, EC 1.3.1.9). Catalysed by enoyl-[acyl-carrier protein] reductase I: fabI1, fabI2; enoyl-[acyl-carrier protein] reductase II: AZOBR_p1110050. Alternatively: Decanoyl-[acp] + NADP+ <=> trans-Dec-2-enoyl-[acp] + NADPH + H+ (R04962, EC 1.3.1.10). Catalysed by enoyl-[acyl-carrier protein] reductase I: fabI1, fabI2.
17) Decanoyl-[acp] + Malonyl-[acyl-carrier protein] => 3-Oxododecanoyl-[acp]. Decanoyl-[acp] + Malonyl-[acyl-carrier protein] <=> 3-Oxododecanoyl-[acp] + CO2 + Acyl-carrier protein (R04963, EC 2.3.1.179, 2.3.1.41). Catalysed by 3-oxoacyl-[acyl-carrier-protein] synthase I: AZOBR_50015; 3-oxoacyl-[acyl-carrier-protein] synthase II: fabF2, fabF1.
18) 3-Oxododecanoyl-[acp] => (3R)-3-Hydroxydodecanoyl-[acyl-carrier protein]. (3R)-3-Hydroxydodecanoyl-[acyl-carrier protein] + NADP+ <=> 3-Oxododecanoyl-[acp] + NADPH + H+ (R04964, EC 1.1.1.100). Catalysed by 3-oxoacyl-[acyl-carrier protein] reductase: fabG2, fabG1, AZOBR_70201, AZOBR_p1110022, AZOBR_p1160043, AZOBR_p130154, AZOBR_p210111, fabG, AZOBR_p280096, AZOBR_p330030, putative short-chain dehydrogenase.
19) (3R)-3-Hydroxydodecanoyl-[acyl-carrier protein] => trans-Dodec-2-enoyl-[acp]. (3R)-3-Hydroxydodecanoyl-[acyl-carrier protein] <=> trans-Dodec-2-enoyl-[acp] + H2O (R04965, EC 4.2.1.59). Catalysed by 3-hydroxyacyl-[acyl-carrier-protein] dehydratase: fabZ.
20) trans-Dodec-2-enoyl-[acp] => Dodecanoyl-[acyl-carrier protein]. Dodecanoyl-[acyl-carrier protein] + NAD+ <=> trans-Dodec-2-enoyl-[acp] + NADH + H+ (R04724, EC 1.3.1.9). Catalysed by enoyl-[acyl-carrier protein] reductase I: fabI1, fabI2; enoyl-[acyl-carrier protein] reductase II: AZOBR_p1110050. Alternatively: Dodecanoyl-[acyl-carrier protein] + NADP+ <=> trans-Dodec-2-enoyl-[acp] + NADPH + H+ (R04725, EC 1.3.1.10). Catalysed by enoyl-[acyl-carrier protein] reductase I: fabI1, fabI2.
21) Dodecanoyl-[acyl-carrier protein] + Malonyl-[acyl-carrier protein] => 3-Oxotetradecanoyl-[acp]. Dodecanoyl-[acyl-carrier protein] + Malonyl-[acyl-carrier protein] <=> 3-Oxotetradecanoyl-[acp] + CO2 + Acyl-carrier protein (R04726, EC 2.3.1.179, 2.3.1.41). Catalysed by 3-oxoacyl-[acyl-carrier-protein] synthase I: AZOBR_50015; 3-oxoacyl-[acyl-carrier-protein] synthase II: fabF2, fabF1.
22) 3-Oxotetradecanoyl-[acp] => (3R)-3-Hydroxytetradecanoyl-[acyl-carrier protein]. (3R)-3-Hydroxytetradecanoyl-[acyl-carrier protein] + NADP+ <=> 3-Oxotetradecanoyl-[acp] + NADPH + H+ (R04566, EC 1.1.1.100). Catalysed by 3-oxoacyl-[acyl-carrier protein] reductase: fabG2, fabG1, AZOBR_70201, AZOBR_p1110022, AZOBR_p1160043, AZOBR_p130154, AZOBR_p210111, fabG, AZOBR_p280096, AZOBR_p330030, putative short-chain dehydrogenase.
23) (3R)-3-Hydroxytetradecanoyl-[acyl-carrier protein] => trans-Tetradec-2-enoyl-[acp]. (3R)-3-Hydroxytetradecanoyl-[acyl-carrier protein] <=> trans-Tetradec-2-enoyl-[acp] + H2O (R04568, EC 4.2.1.59). Catalysed by 3-hydroxyacyl-[acyl-carrier-protein] dehydratase: fabZ.
24) trans-Tetradec-2-enoyl-[acp] => Tetradecanoyl-[acp]. Tetradecanoyl-[acp] + NAD+ <=> trans-Tetradec-2-enoyl-[acp] + NADH + H+ (R04966, EC 1.3.1.9). Catalysed by enoyl-[acyl-carrier protein] reductase I: fabI1, fabI2; enoyl-[acyl-carrier protein] reductase II: AZOBR_p1110050. Alternatively: Tetradecanoyl-[acp] + NADP+ <=> trans-Tetradec-2-enoyl-[acp] + NADPH + H+ (R04967, EC 1.3.1.10). Catalysed by enoyl-[acyl-carrier protein] reductase I: fabI1, fabI2.
25) Tetradecanoyl-[acp] + Malonyl-[acyl-carrier protein] => 3-Oxohexadecanoyl-[acp]. Tetradecanoyl-[acp] + Malonyl-[acyl-carrier protein] <=> 3-Oxohexadecanoyl-[acp] + CO2 + Acyl-carrier protein (R04968, EC 2.3.1.179, 2.3.1.41). Catalysed by 3-oxoacyl-[acyl-carrier-protein] synthase I: AZOBR_50015; 3-oxoacyl-[acyl-carrier-protein] synthase II: fabF2, fabF1.
26) 3-Oxohexadecanoyl-[acp] => (3R)-3-Hydroxypalmitoyl-[acyl-carrier protein]. (3R)-3-Hydroxypalmitoyl-[acyl-carrier protein] + NADP+ <=> 3-Oxohexadecanoyl-[acp] + NADPH + H+ (R04543, EC 1.1.1.100). Catalysed by 3-oxoacyl-[acyl-carrier protein] reductase: fabG2, fabG1, AZOBR_70201, AZOBR_p1110022, AZOBR_p1160043, AZOBR_p130154, AZOBR_p210111, fabG, AZOBR_p280096, AZOBR_p330030, putative short-chain dehydrogenase.
27) (3R)-3-Hydroxypalmitoyl-[acyl-carrier protein] => trans-Hexadec-2-enoyl-[acp]. (3R)-3-Hydroxypalmitoyl-[acyl-carrier protein] <=> trans-Hexadec-2-enoyl-[acp] + H2O (R04544, EC 4.2.1.59). Catalysed by 3-hydroxyacyl-[acyl-carrier-protein] dehydratase: fabZ.
28) trans-Hexadec-2-enoyl-[acp] => Hexadecanoyl-[acp]. Hexadecanoyl-[acp] + NAD+ <=> trans-Hexadec-2-enoyl-[acp] + NADH + H+ (R04969, EC 1.3.1.9). Catalysed by enoyl-[acyl-carrier protein] reductase I: fabI1, fabI2; enoyl-[acyl-carrier protein] reductase II: AZOBR_p1110050. Alternatively: Hexadecanoyl-[acp] + NADP+ <=> trans-Hexadec-2-enoyl-[acp] + NADPH + H+ (R04970, EC 1.3.1.10). Catalysed by enoyl-[acyl-carrier protein] reductase I: fabI1, fabI2.

beta-Oxidation (module M00087, complete in this genome)
1) Palmitoyl-CoA => trans-Hexadec-2-enoyl-CoA. Palmitoyl-CoA + FAD <=> trans-Hexadec-2-enoyl-CoA + FADH2 (R01279, EC 1.3.8.7). Catalysed by acyl-CoA dehydrogenase: AZOBR_140098, AZOBR_p150098, AZOBR_p270137, AZOBR_p310091, AZOBR_p340217.
2) trans-Hexadec-2-enoyl-CoA <=> (S)-3-Hydroxyhexadecanoyl-CoA. (S)-3-Hydroxyhexadecanoyl-CoA <=> trans-Hexadec-2-enoyl-CoA + H2O (R04738, EC 4.2.1.17). Catalysed by enoyl-CoA hydratase: paaF1 (AZOBR_10280).
3) (S)-3-Hydroxyhexadecanoyl-CoA <=> 3-Oxopalmitoyl-CoA. (S)-3-Hydroxyhexadecanoyl-CoA + NAD+ <=> 3-Oxopalmitoyl-CoA + NADH + H+ (R04737, EC 1.1.1.35). Catalysed by 3-hydroxyacyl-CoA dehydrogenase: phbB (AZOBR_p1130106).
4) 3-Oxopalmitoyl-CoA <=> Tetradecanoyl-CoA + Acetyl-CoA. Tetradecanoyl-CoA + Acetyl-CoA <=> CoA + 3-Oxopalmitoyl-CoA (R03991, EC 2.3.1.16). Catalysed by acetyl-CoA acyltransferase: phbA (AZOBR_p1130105).
5) Tetradecanoyl-CoA => trans-Tetradec-2-enoyl-CoA. Tetradecanoyl-CoA + FAD <=> trans-Tetradec-2-enoyl-CoA + FADH2 (R03990, EC 1.3.8.7). Catalysed by acyl-CoA dehydrogenase: AZOBR_140098, AZOBR_p150098, AZOBR_p270137, AZOBR_p310091, AZOBR_p340217.
6) trans-Tetradec-2-enoyl-CoA <=> (S)-3-Hydroxytetradecanoyl-CoA. (S)-3-Hydroxytetradecanoyl-CoA <=> trans-Tetradec-2-enoyl-CoA + H2O (R04740, EC 4.2.1.17). Catalysed by enoyl-CoA hydratase: paaF1.
7) (S)-3-Hydroxytetradecanoyl-CoA <=> 3-Oxotetradecanoyl-CoA. (S)-3-Hydroxytetradecanoyl-CoA + NAD+ <=> 3-Oxotetradecanoyl-CoA + NADH (R04739, EC 1.1.1.35). Catalysed by 3-hydroxyacyl-CoA dehydrogenase: phbB.
8) 3-Oxotetradecanoyl-CoA <=> Lauroyl-CoA + Acetyl-CoA. Lauroyl-CoA + Acetyl-CoA <=> CoA + 3-Oxotetradecanoyl-CoA (R03858, EC 2.3.1.16). Catalysed by acetyl-CoA acyltransferase: phbA.
9) Lauroyl-CoA => 2-trans-Dodecenoyl-CoA. Lauroyl-CoA + FAD <=> 2-trans-Dodecenoyl-CoA + FADH2 (R03857, EC 1.3.8.7). Catalysed by acyl-CoA dehydrogenase: AZOBR_140098, AZOBR_p150098, AZOBR_p270137, AZOBR_p310091, AZOBR_p340217.
10) 2-trans-Dodecenoyl-CoA <=> (S)-3-Hydroxydodecanoyl-CoA. (S)-3-Hydroxydodecanoyl-CoA <=> 2-trans-Dodecenoyl-CoA + H2O (R04170, EC 4.2.1.17). Catalysed by enoyl-CoA hydratase: paaF1.
11) (S)-3-Hydroxydodecanoyl-CoA <=> 3-Oxododecanoyl-CoA. (S)-3-Hydroxydodecanoyl-CoA + NAD+ <=> 3-Oxododecanoyl-CoA + NADH + H+ (R04741, EC 1.1.1.35). Catalysed by 3-hydroxyacyl-CoA dehydrogenase: phbB.
12) 3-Oxododecanoyl-CoA <=> Decanoyl-CoA + Acetyl-CoA. Decanoyl-CoA + Acetyl-CoA <=> CoA + 3-Oxododecanoyl-CoA (R04742, EC 2.3.1.16). Catalysed by acetyl-CoA acyltransferase: phbA.
13) Decanoyl-CoA => trans-Dec-2-enoyl-CoA. Decanoyl-CoA + FAD <=> trans-Dec-2-enoyl-CoA + FADH2 (R04754, EC 1.3.8.7). Catalysed by acyl-CoA dehydrogenase: AZOBR_140098, AZOBR_p150098, AZOBR_p270137, AZOBR_p310091, AZOBR_p340217.
14) trans-Dec-2-enoyl-CoA <=> (S)-Hydroxydecanoyl-CoA. (S)-Hydroxydecanoyl-CoA <=> trans-Dec-2-enoyl-CoA + H2O (R04744, EC 4.2.1.17). Catalysed by enoyl-CoA hydratase: paaF1.
15) (S)-Hydroxydecanoyl-CoA <=> 3-Oxodecanoyl-CoA. (S)-Hydroxydecanoyl-CoA + NAD+ <=> 3-Oxodecanoyl-CoA + NADH + H+ (R04743, EC 1.1.1.35). Catalysed by 3-hydroxyacyl-CoA dehydrogenase: phbB.
16) 3-Oxodecanoyl-CoA <=> Octanoyl-CoA + Acetyl-CoA. Octanoyl-CoA + Acetyl-CoA <=> CoA + 3-Oxodecanoyl-CoA (R03778, EC 2.3.1.16). Catalysed by acetyl-CoA acyltransferase: phbA.
17) Octanoyl-CoA => trans-Oct-2-enoyl-CoA. Octanoyl-CoA + FAD <=> trans-Oct-2-enoyl-CoA + FADH2 (R03777, EC 1.3.8.7). Catalysed by acyl-CoA dehydrogenase: AZOBR_140098, AZOBR_p150098, AZOBR_p270137, AZOBR_p310091, AZOBR_p340217.
18) trans-Oct-2-enoyl-CoA <=> (S)-3-Hydroxyoctanoyl-CoA. (S)-3-Hydroxyoctanoyl-CoA <=> trans-Oct-2-enoyl-CoA + H2O (R04746, EC 4.2.1.17). Catalysed by enoyl-CoA hydratase: paaF1.
19) (S)-3-Hydroxyoctanoyl-CoA <=> 3-Oxooctanoyl-CoA. (S)-3-Hydroxyoctanoyl-CoA + NAD+ <=> 3-Oxooctanoyl-CoA + NADH + H+ (R04745, EC 1.1.1.35). Catalysed by 3-hydroxyacyl-CoA dehydrogenase: phbB.
20) 3-Oxooctanoyl-CoA <=> Hexanoyl-CoA + Acetyl-CoA. Hexanoyl-CoA + Acetyl-CoA <=> CoA + 3-Oxooctanoyl-CoA (R04747, EC 2.3.1.16). Catalysed by acetyl-CoA acyltransferase: phbA.
21) Hexanoyl-CoA => trans-Hex-2-enoyl-CoA. Hexanoyl-CoA + FAD <=> trans-Hex-2-enoyl-CoA + FADH2 (R04751, EC 1.3.8.1, 1.3.8.7). Catalysed by butyryl-CoA dehydrogenase: AZOBR_p210009; acyl-CoA dehydrogenase: AZOBR_140098, AZOBR_p150098, AZOBR_p270137, AZOBR_p310091, AZOBR_p340217.
22) trans-Hex-2-enoyl-CoA <=> (S)-Hydroxyhexanoyl-CoA. (S)-Hydroxyhexanoyl-CoA <=> trans-Hex-2-enoyl-CoA + H2O (R04749, EC 4.2.1.17). Catalysed by enoyl-CoA hydratase: paaF1.
23) (S)-Hydroxyhexanoyl-CoA <=> 3-Oxohexanoyl-CoA. (S)-Hydroxyhexanoyl-CoA + NAD+ <=> 3-Oxohexanoyl-CoA + NADH + H+ (R04748, EC 1.1.1.35). Catalysed by 3-hydroxyacyl-CoA dehydrogenase: phbB.
24) 3-Oxohexanoyl-CoA <=> Butanoyl-CoA + Acetyl-CoA. Acetyl-CoA + Butanoyl-CoA <=> CoA + 3-Oxohexanoyl-CoA (R01177, EC 2.3.1.16, 2.3.1.9). Catalysed by acetyl-CoA C-acetyltransferase: AZOBR_p210010, AZOBR_p210011, AZOBR_p270122, atoB (AZOBR_p330145), phbA (AZOBR_p440018); acetyl-CoA acyltransferase: phbA.
25) Butanoyl-CoA <=> Crotonoyl-CoA. Butanoyl-CoA + FAD <=> FADH2 + Crotonoyl-CoA (R01175, EC 1.3.8.1, 1.3.8.7). Catalysed by butyryl-CoA dehydrogenase: AZOBR_p210009; acyl-CoA dehydrogenase: AZOBR_140098, AZOBR_p150098, AZOBR_p270137, AZOBR_p310091, AZOBR_p340217.
26) Crotonoyl-CoA <=> (S)-3-Hydroxybutanoyl-CoA. (S)-3-Hydroxybutanoyl-CoA <=> Crotonoyl-CoA + H2O (R03026, EC 4.2.1.17). Catalysed by enoyl-CoA hydratase: paaF1.
27) (S)-3-Hydroxybutanoyl-CoA <=> Acetoacetyl-CoA. (S)-3-Hydroxybutanoyl-CoA + NAD+ <=> Acetoacetyl-CoA + NADH + H+ (R01975, EC 1.1.1.35). Catalysed by 3-hydroxyacyl-CoA dehydrogenase: phbB.
28) Acetoacetyl-CoA <=> Acetyl-CoA. 2 Acetyl-CoA <=> CoA + Acetoacetyl-CoA (R00238, EC 2.3.1.16, 2.3.1.9). Catalysed by acetyl-CoA C-acetyltransferase: AZOBR_p210010, AZOBR_p210011, AZOBR_p270122, atoB, phbA; acetyl-CoA acyltransferase: phbA.

Fatty acid biosynthesis, initiation (module M00082, complete in this genome)
1) Acetyl-CoA => Malonyl-CoA. ATP + Acetyl-CoA + HCO3- <=> ADP + Orthophosphate + Malonyl-CoA (R00742, EC 6.4.1.2). Catalysed by acetyl-CoA carboxylase, biotin carboxylase subunit: accC (AZOBR_180030); acetyl-CoA carboxylase carboxyl transferase subunit alpha: accA (AZOBR_40130); acetyl-CoA carboxylase carboxyl transferase subunit beta: accD (AZOBR_10103); acetyl-CoA carboxylase biotin carboxyl carrier protein: accB (AZOBR_180031).
2) Malonyl-CoA => Malonyl-[acyl-carrier protein]. Malonyl-CoA + Acyl-carrier protein <=> CoA + Malonyl-[acyl-carrier protein] (R01626, EC 2.3.1.39). Catalysed by [acyl-carrier-protein] S-malonyltransferase: fabD (AZOBR_110106).
3) From the substrate of step 1: Acetyl-CoA => Acetyl-[acyl-carrier protein]. Reaction R01624. No gene is listed for this step.
4) Acetyl-[acyl-carrier protein] + Malonyl-[acyl-carrier protein] => Acetoacetyl-[acp]. Reaction R04355 (AZOBR_50015, fabF2, fabF1), as in step 1 of module M00083.
- Alternative to steps 3-4: Acetyl-CoA + Malonyl-[acyl-carrier protein] => Acetoacetyl-[acp]. Acetyl-CoA + Malonyl-[acyl-carrier protein] <=> Acetoacetyl-[acp] + CoA + CO2 (R10707, EC 2.3.1.180). Catalysed by 3-oxoacyl-[acyl-carrier-protein] synthase III: fabH (AZOBR_140255), AZOBR_p1160029, AZOBR_p1160044.

Further reactions
- Hexadecanoic acid => Palmitoyl-CoA. ATP + Hexadecanoic acid + CoA <=> AMP + Palmitoyl-CoA + Diphosphate (R01280, EC 6.2.1.3). Catalysed by long-chain-fatty-acid---CoA ligase: AZOBR_p210021, FADD (AZOBR_p440145).
- Hexadecanoyl-[acp] => 3-Oxostearoyl-[acp]. Hexadecanoyl-[acp] + Malonyl-[acyl-carrier protein] <=> 3-Oxostearoyl-[acp] + Acyl-carrier protein + CO2 (R07762, EC 2.3.1.179, 2.3.1.41). Catalysed by 3-oxoacyl-[acyl-carrier-protein] synthase I: AZOBR_50015; 3-oxoacyl-[acyl-carrier-protein] synthase II: fabF2, fabF1.
- 3-Oxostearoyl-[acp] => (3R)-3-Hydroxyoctadecanoyl-[acyl-carrier protein]. 3-Oxostearoyl-[acp] + NADPH + H+ <=> (3R)-3-Hydroxyoctadecanoyl-[acyl-carrier protein] + NADP+ (R07763, EC 1.1.1.100). Catalysed by 3-oxoacyl-[acyl-carrier protein] reductase: fabG2, fabG1, AZOBR_70201, AZOBR_p1110022, AZOBR_p1160043, AZOBR_p130154, AZOBR_p210111, fabG, AZOBR_p280096, AZOBR_p330030, putative short-chain dehydrogenase.
- (3R)-3-Hydroxyoctadecanoyl-[acyl-carrier protein] => (2E)-Octadecenoyl-[acp]. (3R)-3-Hydroxyoctadecanoyl-[acyl-carrier protein] <=> (2E)-Octadecenoyl-[acp] + H2O (R07764, EC 2.3.1.-, 4.2.1.-). Catalysed by 3-hydroxyacyl-[acyl-carrier-protein] dehydratase: fabZ.
- (2E)-Octadecenoyl-[acp] => Octadecanoyl-[acyl-carrier protein]. (2E)-Octadecenoyl-[acp] + NADH + H+ <=> Octadecanoyl-[acyl-carrier protein] + NAD+ (R07765, EC 1.3.1.9). Catalysed by enoyl-[acyl-carrier protein] reductase I: fabI1, fabI2; enoyl-[acyl-carrier protein] reductase II: AZOBR_p1110050.

Modules complete in this genome
- beta-Oxidation, acyl-CoA synthesis (M00086)
- Fatty acid biosynthesis, initiation (M00082)
- Fatty acid biosynthesis, elongation (M00083)
- beta-Oxidation (M00087)
